One subsystem of AGORA 1.03 Desulfovibrio piger ATCC 29098, a genome-scale metabolic model of Desulfovibrio piger ATCC 29098: 4 reactions and 4 genes.

reaction | equation | compartment | EC | gene rule | PMID
(5-Glutamyl)-peptide:amino-acid 5-glutamyltransferase | L-3-Cyanoalanine + L-glutamate(1-) + H+ ⇌ gamma-Glutamyl-beta-cyanoalanine + H2O | cytosol | - | 411464.8.peg.1521 | -
(5-Glutamyl)-peptide:amino-acid 5-glutamyltransferase | L-3-Cyanoalanine + L-glutamate(1-) + 2 H+ → gamma-Glutamyl-3-aminopropiononitrile + CO2 + H2O | cytosol | - | 411464.8.peg.1521 | -
Alanyl Aminopeptidase (Cys-Gly) | L-cysteinylglycine + H2O → L-cysteine + Glycine | cytosol | 3.4.11.1, 3.4.11.2, 3.4.11.23 | 411464.8.peg.1507 or 411464.8.peg.1525 or 411464.8.peg.2037 | -
Gamma-glutamyltransferase | L-cysteinylglycine + L-glutamate(1-) → Reduced glutathione + H2O | cytosol | - | 411464.8.peg.1521 | -

Subsystem: Glutathione metabolism